AGORA2 Yersinia pseudotuberculosis IP 32953: Citric acid cycle
Organism: Yersinia pseudotuberculosis IP 32953
21 reactions and 35 genes.

reaction | equation | compartment | EC | gene rule | PMID
ACONTa: aconitase (half-reaction A, Citrate hydro-lyase) | Citrate <=> cis-Aconitate + H2O | cytosol | 4.2.1.3 | BZ17_RS09885 or ((acnA or BZ17_RS02185) and unknown gene) | -
ACONTb: aconitase (half-reaction B, Isocitrate hydro-lyase) | cis-Aconitate + H2O <=> Isocitrate | cytosol | 4.2.1.3 | BZ17_RS09885 or (unknown gene and (BZ17_RS02185 or acnA)) | -
ICDHy: Isocitrate Dehydrogenase (NADP) | Isocitrate + NADP+ => 2-Oxoglutarate + CO2 + NADPH | cytosol | 1.1.1.42 | 273123.1.2963_7.peg | -
r0163c: 2-oxoglutarate dehydrogenase | 2-Oxoglutarate + H+ + Thiamine diphosphate => 3-Carboxy-1-hydroxypropyl-ThPP + CO2 | cytosol | 1.2.4.2 | 273123.1.1454_11.peg or 273123.1.1455_12.peg | -
3CARLPDH: 3-Carboxy-1-hydroxypropyl-ThPP:lipoamide | 3-Carboxy-1-hydroxypropyl-ThPP + lipoamide <=> S-Succinyldihydrolipoamide + Thiamine diphosphate | cytosol | 1.2.4.2 | 273123.1.1454_11.peg or 273123.1.1455_12.peg | -
ICL: Isocitrate lyase | Isocitrate => glyoxylate + Succinate | cytosol | 4.1.3.1 | 273123.1.4389_41.peg | -
SUCD1i: succinate dehydrogenase | FAD + Succinate => FADH2 + Fumarate | cytosol | - | BZ17_RS07575 or BZ17_RS07570 or ((BZ17_RS07565 or sdhA or BZ17_RS11520) and (BZ17_RS11525 or BZ17_RS07560) and unknown gene) or (frdD or BZ17_RS11535) or frdA or (BZ17_RS11530 or frdC) | -
FRD2: fumarate reductase | Fumarate + Menaquinol 8 => Menaquinone 8 + Succinate | cytosol | 1.3.99.1 | 273123.1.595_26.peg or 273123.1.596_24.peg | -
SUCDimq: succinate dehydrogenase (irreversible) (menaquinone8) | Menaquinone 8 + Succinate => Fumarate + Menaquinol 8 | cytosol | - | 273123.1.1450_29.peg or 273123.1.1451_33.peg | -
FRD3: fumarate reductase | 2-Demethylmenaquinol 8 + Fumarate => 2-Demethylmenaquinone 8 + Succinate | cytosol | 1.3.99.1 | 273123.1.595_26.peg or 273123.1.596_24.peg | -
SUCDi: succinate dehydrogenase (irreversible) | Ubiquinone-8 + Succinate => Fumarate + Ubiquinol-8 | cytosol | 1.3.5.2 | 273123.1.1450_29.peg or 273123.1.1451_33.peg | -
FRD7: fumarate reductase | Fumarate + Ubiquinol-8 => Ubiquinone-8 + Succinate | cytosol | 1.3.99.1 | - | -
SUCOAS: succinyl-CoA synthetase (ADP-forming) | ATP + CoA + Succinate <=> ADP + phosphate + Succinyl-CoA | cytosol | 6.2.1.5 | 273123.1.1456_21.peg or 273123.1.1457_20.peg | -
r0556ci: succinyl-CoA:enzyme N6-(dihydrolipoyl)lysine S-succinyltransferase, irreversible | dihydrolipoamide + Succinyl-CoA => S-Succinyldihydrolipoamide + CoA | cytosol | - | 273123.1.1454_11.peg or 273123.1.1455_12.peg | -
FUM: Fumarase | Fumarate + H2O <=> L-malate | cytosol | 4.2.1.2 | 273123.1.1044_34.peg or 273123.1.2676_36.peg or 273123.1.585_36.peg | -
MDH: Malate Dehydrogenase | L-malate + NAD+ <=> H+ + NADH + Oxaloacetate | cytosol | 1.1.1.299, 1.1.1.37 | 273123.1.654_38.peg | -
OAACLi: ITP oxaloacetate carboxy lyase adding ITP phosphoenolpyruvate forming, irreversible | ITP(3-) + Oxaloacetate => CO2 + IDP(3-) + Phosphoenolpyruvate | cytosol | - | BZ17_RS13565 or coaBC | -
OAASr: Oxaloacetate synthase, reversible | Citrate + CoA + H+ <=> Acetyl-CoA + H2O + Oxaloacetate | cytosol | 2.3.3.1, 2.3.3.3, 4.1.3.7 | 273123.1.1449.peg | -
PPCK: phosphoenolpyruvate carboxykinase | ATP + Oxaloacetate => ADP + CO2 + Phosphoenolpyruvate | cytosol | 4.1.1.49 | BZ17_RS14925 | -
ME1: malic enzyme (NAD) | L-malate + NAD+ => CO2 + NADH + Pyruvate | cytosol | 1.1.1.38 | BZ17_RS05495 or EL213_RS12340 | -
SUCD4: succinate dehyrdogenase | FADH2 + Ubiquinone-8 <=> FAD + Ubiquinol-8 | cytosol | 1.3.99.1 | ((BZ17_RS07565 or BZ17_RS11520 or sdhA) and (BZ17_RS11525 or BZ17_RS07560)) or BZ17_RS07575 or BZ17_RS07570 | -